UDP-N-acetyl-D-glucosamine biosynthesis I in an organism or community that the file does not name
Subsystem of filtered-Reactions.tbl (DriesClose/Validation-PaRMMoSaHN), a genome-scale metabolic model of an organism or community that the file does not name. It holds 7 reactions and 3 genes.

1. D-glucose-6-phosphate aldose-ketose-isomerase (rxn00558_c0), EC 5.3.1.9
   D-glucose-6-phosphate <=> D-fructose-6-phosphate  (cytosol)
   Genes: BPNJPA_03435

2. L-glutamine:D-fructose-6-phosphate isomerase (deaminating) (rxn00555_c0), EC 2.6.1.16, 5.3.1.19
   L-Glutamine + D-fructose-6-phosphate <=> L-Glutamate + D-Glucosamine phosphate  (cytosol)
   Genes: BPNJPA_10070

3. L-glutamine:D-fructose-6-phosphate isomerase (deaminating) (rxn15064_c0), EC 2.6.1.16, 5.3.1.19
   L-Glutamine + 6-O-phosphonato-beta-D-fructofuranose <=> L-Glutamate + D-Glucosamine phosphate  (cytosol)
   Genes: BPNJPA_10070

4. D-Glucosamine 1-phosphate 1,6-phosphomutase (rxn01485_c0), EC 5.4.2.10
   D-Glucosamine1-phosphate <=> D-Glucosamine phosphate  (cytosol)
   Genes: BPNJPA_01295

5. beta-D-Glucose 6-phosphate ketol-isomerase (rxn02380_c0), EC 5.3.1.9
   beta-D-Glucose 6-phosphate <=> D-fructose-6-phosphate  (cytosol)
   Genes: BPNJPA_03435

6. alpha-D-Glucose 6-phosphate ketol-isomerase (rxn01977_c0), EC 5.3.1.9
   D-glucose-6-phosphate <=> beta-D-Glucose 6-phosphate  (cytosol)
   Genes: BPNJPA_03435

7. alpha-D-Glucose 6-phosphate ketol-isomerase (rxn15364_c0), EC 5.3.1.9
   6-O-phosphonato-alpha-D-glucopyranose <=> 6-O-phosphonato-beta-D-fructofuranose  (cytosol)
   Genes: BPNJPA_03435